One subsystem of Model Exported from COBRA Toolbox (hongzhonglu/yeast_GEM_multi_omics_analysis), a genome-scale metabolic model of Saccharomyces cerevisiae S288C: 4 reactions and 1 gene.

reaction | equation | compartment | EC | gene rule | PMID
H+ transport, mitochondrion-mitochondrial membrane | H+ (s_0799) <-> H+ (s_3094) | cytoplasm | - | - | -
glycerol 3-phosphate transport, mitochondrion-mitochondrial membrane | glycerol 3-phosphate (s_0770) <-> glycerol 3-phosphate (s_3218) | cytoplasm | - | - | -
CTP transport, mitochondrion-mitochondrial membrane | CTP (s_0541) <-> CTP (s_3093) | cytoplasm | - | RIM2 [YBR192W] | -
diphosphate transport, mitochondrion-mitochondrial membrane | diphosphate (s_0636) <-> diphosphate (s_3095) | cytoplasm | - | - | -

Subsystem: Transport [m, mm]